One subsystem of output_orthofinder_from_IAI1 (PaulineGHG/aucomana), a genome-scale metabolic model of an organism or community that the file does not name: 5 reactions and 8 genes.

reaction | equation | compartment | EC | gene rule | PMID
methylmalonyl-CoA mutase | (R)-methylmalonyl-CoA <=> succinyl-CoA | cytosol | - | EcHS_A3075 | -
oxidoreductase subunit of the alternative pyrimidine degradation pathway | 3-oxopropanoate + NADPH + H+ => 3-hydroxypropanoate + NADP+ | cytosol | - | EcHS_A1123 | -
carbonic anhydrase | hydrogencarbonate + H+ <=> CO2 + H2O | cytosol | - | (EcHS_A0130) or (EcHS_A0404) | -
acetyl-CoA carboxylase, biotin carboxylase subunit | a [biotin carboxyl-carrier-protein dimer]-N6-biotinyl-L-lysine + hydrogencarbonate + ATP => phosphate + a [carboxyl-carrier protein dimer]-N6-carboxybiotinyl-L-lysine + ADP + H+ | cytosol | - | EcHS_A3448 | -
putative semialdehyde dehydrogenase | acetyl-CoA + a [carboxyl-carrier protein dimer]-N6-carboxybiotinyl-L-lysine => a [biotin carboxyl-carrier-protein dimer]-N6-biotinyl-L-lysine + malonyl-CoA | cytosol | - | (EcHS_A2467) or (EcHS_A2470) or (EcHS_A0187) | -

Subsystem: 3-hydroxypropanoate cycle